2-Oxocarboxylic acid metabolism - Corynebacterium ihumii
KEGG pathway cihu01210
Organism: Corynebacterium ihumii (Prokaryotes > Bacteria > Actinomycetota > Corynebacterium)
Genes are placed on KEGG's reference pathway by orthology. The organism may not use every step.
Class: Pathway map

Valine/isoleucine biosynthesis, pyruvate => valine / 2-oxobutanoate => isoleucine (module M00019, complete in this genome)
1) Pyruvate => (S)-2-Acetolactate. (S)-2-Acetolactate + CO2 <=> 2 Pyruvate (R00226, EC 2.2.1.6). Catalysed by acetolactate synthase I/II/III large subunit: ilvB (CIHUM_04930); acetolactate synthase I/III small subunit: ilvH (CIHUM_04935).
2) (S)-2-Acetolactate <=> 3-Hydroxy-3-methyl-2-oxobutanoic acid (R05071, EC 1.1.1.86). Catalysed by ketol-acid reductoisomerase: ilvC (CIHUM_04940).
3) 3-Hydroxy-3-methyl-2-oxobutanoic acid => (R)-2,3-Dihydroxy-3-methylbutanoate. (R)-2,3-Dihydroxy-3-methylbutanoate + NADP+ <=> 3-Hydroxy-3-methyl-2-oxobutanoic acid + NADPH + H+ (R04440, EC 1.1.1.86). Catalysed by ketol-acid reductoisomerase: ilvC.
- Alternative to steps 2-3: (S)-2-Acetolactate => (R)-2,3-Dihydroxy-3-methylbutanoate. (R)-2,3-Dihydroxy-3-methylbutanoate + NADP+ <=> (S)-2-Acetolactate + NADPH + H+ (R04439, EC 1.1.1.86). Catalysed by ketol-acid reductoisomerase: ilvC.
4) (R)-2,3-Dihydroxy-3-methylbutanoate => 3-Methyl-2-oxobutanoic acid. (R)-2,3-Dihydroxy-3-methylbutanoate <=> 3-Methyl-2-oxobutanoic acid + H2O (R04441, EC 4.2.1.9). Catalysed by dihydroxy-acid dehydratase: ilvD (CIHUM_04920).
5) 3-Methyl-2-oxobutanoic acid <=> L-Valine. L-Valine + 2-Oxoglutarate <=> 3-Methyl-2-oxobutanoic acid + L-Glutamate (R01214, EC 2.6.1.42). Catalysed by branched-chain amino acid aminotransferase: ilvE (CIHUM_07610).
6) New starting compound: 2-Oxobutanoate => (S)-2-Aceto-2-hydroxybutanoate. Pyruvate + 2-Oxobutanoate <=> (S)-2-Aceto-2-hydroxybutanoate + CO2 (R08648, EC 2.2.1.6). Catalysed by acetolactate synthase I/II/III large subunit: ilvB; acetolactate synthase I/III small subunit: ilvH.
7) (S)-2-Aceto-2-hydroxybutanoate <=> (R)-3-Hydroxy-3-methyl-2-oxopentanoate (R05069, EC 1.1.1.86). Catalysed by ketol-acid reductoisomerase: ilvC.
8) (R)-3-Hydroxy-3-methyl-2-oxopentanoate => (R)-2,3-Dihydroxy-3-methylpentanoate. (R)-2,3-Dihydroxy-3-methylpentanoate + NADP+ <=> (R)-3-Hydroxy-3-methyl-2-oxopentanoate + NADPH + H+ (R05068, EC 1.1.1.86). Catalysed by ketol-acid reductoisomerase: ilvC.
9) (R)-2,3-Dihydroxy-3-methylpentanoate => (S)-3-Methyl-2-oxopentanoic acid. (R)-2,3-Dihydroxy-3-methylpentanoate <=> (S)-3-Methyl-2-oxopentanoic acid + H2O (R05070, EC 4.2.1.9). Catalysed by dihydroxy-acid dehydratase: ilvD.
10) (S)-3-Methyl-2-oxopentanoic acid <=> L-Isoleucine. L-Isoleucine + 2-Oxoglutarate <=> (S)-3-Methyl-2-oxopentanoic acid + L-Glutamate (R02199, EC 2.6.1.42). Catalysed by branched-chain amino acid aminotransferase: ilvE.

Citrate cycle, first carbon oxidation, oxaloacetate => 2-oxoglutarate (module M00010, complete in this genome)
1) Oxaloacetate + Acetyl-CoA => Citrate. Citrate + CoA <=> Acetyl-CoA + H2O + Oxaloacetate (R00351, EC 2.3.3.1). Catalysed by citrate synthase: gltA1 (CIHUM_03315).
2) Citrate => Isocitrate. Citrate <=> cis-Aconitate + H2O (R01325, EC 4.2.1.3). Catalysed by aconitate hydratase A / 2-methylisocitrate dehydratase: acn (CIHUM_05865). Then: Isocitrate <=> cis-Aconitate + H2O (R01900, EC 4.2.1.3). Catalysed by aconitate hydratase A / 2-methylisocitrate dehydratase: acn. Alternatively: Citrate <=> Isocitrate (R01324, EC 4.2.1.3). Catalysed by aconitate hydratase A / 2-methylisocitrate dehydratase: acn.
3) Isocitrate => 2-Oxoglutarate. Isocitrate + NADP+ <=> Oxalosuccinate + NADPH + H+ (R01899, EC 1.1.1.42). Catalysed by isocitrate dehydrogenase: icd (CIHUM_02400). Then: Oxalosuccinate <=> 2-Oxoglutarate + CO2 (R00268, EC 1.1.1.42). Catalysed by isocitrate dehydrogenase: icd. Alternatively: Isocitrate + NADP+ <=> 2-Oxoglutarate + CO2 + NADPH + H+ (R00267, EC 1.1.1.42). Catalysed by isocitrate dehydrogenase: icd.

Ornithine biosynthesis, glutamate => ornithine (module M00028, complete in this genome)
1) L-Glutamate => N-Acetyl-L-glutamate. Acetyl-CoA + L-Glutamate <=> CoA + N-Acetyl-L-glutamate (R00259, EC 2.3.1.1). Catalysed by glutamate N-acetyltransferase / amino-acid N-acetyltransferase: argJ (CIHUM_05320); N-acetylglutamate synthase: CIHUM_09625.
2) N-Acetyl-L-glutamate => N-Acetyl-L-glutamate 5-phosphate. ATP + N-Acetyl-L-glutamate <=> ADP + N-Acetyl-L-glutamate 5-phosphate (R02649, EC 2.7.2.8). Catalysed by acetylglutamate kinase: argB (CIHUM_05325).
3) N-Acetyl-L-glutamate 5-phosphate => N-Acetyl-L-glutamate 5-semialdehyde. N-Acetyl-L-glutamate 5-semialdehyde + Orthophosphate + NADP+ <=> N-Acetyl-L-glutamate 5-phosphate + NADPH + H+ (R03443, EC 1.2.1.38). Catalysed by N-acetyl-gamma-glutamyl-phosphate reductase: argC (CIHUM_05315).
4) N-Acetyl-L-glutamate 5-semialdehyde => N-Acetylornithine. N-Acetylornithine + 2-Oxoglutarate <=> N-Acetyl-L-glutamate 5-semialdehyde + L-Glutamate (R02283, EC 2.6.1.11). Catalysed by acetylornithine/N-succinyldiaminopimelate aminotransferase: argD (CIHUM_05330).
5) N-Acetylornithine => L-Ornithine. N-Acetylornithine + L-Glutamate <=> L-Ornithine + N-Acetyl-L-glutamate (R02282, EC 2.3.1.35). Catalysed by glutamate N-acetyltransferase / amino-acid N-acetyltransferase: argJ.

Leucine biosynthesis, 2-oxoisovalerate => 2-oxoisocaproate (module M00432, complete in this genome)
1) 3-Methyl-2-oxobutanoic acid + Acetyl-CoA => alpha-Isopropylmalate. alpha-Isopropylmalate + CoA <=> Acetyl-CoA + 3-Methyl-2-oxobutanoic acid + H2O (R01213, EC 2.3.3.13). Catalysed by 2-isopropylmalate synthase: leuA (CIHUM_00635).
2) alpha-Isopropylmalate => (2R,3S)-3-Isopropylmalate. alpha-Isopropylmalate <=> 2-Isopropylmaleate + H2O (R03968, EC 4.2.1.33). Catalysed by 3-isopropylmalate/(R)-2-methylmalate dehydratase large subunit: leuC (CIHUM_05075); 3-isopropylmalate/(R)-2-methylmalate dehydratase small subunit: leuD2 (CIHUM_05085). Then: (2R,3S)-3-Isopropylmalate <=> 2-Isopropylmaleate + H2O (R04001, EC 4.2.1.33). Catalysed by 3-isopropylmalate/(R)-2-methylmalate dehydratase large subunit: leuC; 3-isopropylmalate/(R)-2-methylmalate dehydratase small subunit: leuD2.
3) (2R,3S)-3-Isopropylmalate => 4-Methyl-2-oxopentanoate. (2R,3S)-3-Isopropylmalate + NAD+ <=> (2S)-2-Isopropyl-3-oxosuccinate + NADH + H+ (R04426, EC 1.1.1.85). Catalysed by 3-isopropylmalate dehydrogenase: leuB (CIHUM_04965). Then: 4-Methyl-2-oxopentanoate + CO2 <=> (2S)-2-Isopropyl-3-oxosuccinate (R01652). Non-enzymatic.

Isoleucine biosynthesis, pyruvate => 2-oxobutanoate (module M00535, partly present)
1) Pyruvate => (R)-2-Methylmalate. Reaction R07399. No gene is listed for this step.
2) (R)-2-Methylmalate => 2-Methylmaleate. (R)-2-Methylmalate <=> 2-Methylmaleate + H2O (R03896, EC 4.2.1.35). Catalysed by 3-isopropylmalate/(R)-2-methylmalate dehydratase large subunit: leuC; 3-isopropylmalate/(R)-2-methylmalate dehydratase small subunit: leuD2.
3) 2-Methylmaleate => D-erythro-3-Methylmalate. 2-Methylmaleate + H2O <=> D-erythro-3-Methylmalate (R03898, EC 4.2.1.35). Catalysed by 3-isopropylmalate/(R)-2-methylmalate dehydratase large subunit: leuC; 3-isopropylmalate/(R)-2-methylmalate dehydratase small subunit: leuD2.
4) D-erythro-3-Methylmalate => 2-Oxobutanoate. 2-Oxobutanoate + CO2 + NADH + H+ <=> D-erythro-3-Methylmalate + NAD+ (R00994, EC 1.1.1.85). Catalysed by 3-isopropylmalate dehydrogenase: leuB.

Further reactions
- L-Aspartate => 4-Phospho-L-aspartate. ATP + L-Aspartate <=> ADP + 4-Phospho-L-aspartate (R00480, EC 2.7.2.4). Catalysed by aspartate kinase: lysC (CIHUM_00645).
- 4-Phospho-L-aspartate => L-Aspartate 4-semialdehyde. L-Aspartate 4-semialdehyde + Orthophosphate + NADP+ <=> 4-Phospho-L-aspartate + NADPH + H+ (R02291, EC 1.2.1.11). Catalysed by aspartate-semialdehyde dehydrogenase: asd (CIHUM_00650).
- 2-Oxoglutarate <=> L-Glutamate. L-Alanine + 2-Oxoglutarate <=> Pyruvate + L-Glutamate (R00258, EC 2.6.1.2). Catalysed by alanine-synthesizing transaminase: alaA (CIHUM_09935).
- 2-Oxoglutarate => Succinyl-CoA. 2-Oxoglutarate + CoA + NAD+ <=> Succinyl-CoA + CO2 + NADH + H+ (R08549, EC 1.2.1.105). Catalysed by dihydrolipoyl dehydrogenase: lpd (CIHUM_01230); multifunctional 2-oxoglutarate metabolism enzyme: odhA (CIHUM_04465).
- 2-Oxoadipate => Glutaryl-CoA. 2-Oxoadipate + CoA + NAD+ <=> Glutaryl-CoA + CO2 + NADH + H+ (R01933, EC 1.2.1.-). Catalysed by dihydrolipoyl dehydrogenase: lpd.
- Pyruvate => Acetyl-CoA. Pyruvate + CoA + NAD+ <=> Acetyl-CoA + CO2 + NADH + H+ (R00209, EC 1.2.1.104). Catalysed by pyruvate dehydrogenase E1 component: aceE (CIHUM_07810); dihydrolipoyl dehydrogenase: lpd; pyruvate dehydrogenase E2 component (dihydrolipoyllysine-residue acetyltransferase): aceF (CIHUM_07625).
- (S)-2-Acetolactate => (R)-Acetoin. (S)-2-Acetolactate <=> (R)-Acetoin + CO2 (R02948, EC 4.1.1.5). Catalysed by acetolactate decarboxylase: alsD (CIHUM_02650).
- 3-Methyl-2-oxobutanoic acid => 2-Methylpropanoyl-CoA. 3-Methyl-2-oxobutanoic acid + CoA + NAD+ <=> 2-Methylpropanoyl-CoA + CO2 + NADH + H+ (R01210, EC 1.2.1.25). Catalysed by dihydrolipoyl dehydrogenase: lpd.
- 2-Oxobutanoate <=> (S)-2-Aminobutanoate. (S)-2-Aminobutanoate + 2-Oxoglutarate <=> 2-Oxobutanoate + L-Glutamate (R10991, EC 2.6.1.42). Catalysed by branched-chain amino acid aminotransferase: ilvE.
- (S)-3-Methyl-2-oxopentanoic acid => (S)-2-Methylbutanoyl-CoA. (S)-3-Methyl-2-oxopentanoic acid + CoA + NAD+ <=> (S)-2-Methylbutanoyl-CoA + CO2 + NADH + H+ (R03171, EC 1.2.1.25). Catalysed by dihydrolipoyl dehydrogenase: lpd.
- alpha-Isopropylmalate => (2R,3S)-3-Isopropylmalate. (2R,3S)-3-Isopropylmalate <=> alpha-Isopropylmalate (R10170, EC 4.2.1.33). Catalysed by 3-isopropylmalate/(R)-2-methylmalate dehydratase large subunit: leuC; 3-isopropylmalate/(R)-2-methylmalate dehydratase small subunit: leuD2.
- (2R,3S)-3-Isopropylmalate => 4-Methyl-2-oxopentanoate. (2R,3S)-3-Isopropylmalate + NAD+ <=> 4-Methyl-2-oxopentanoate + CO2 + NADH + H+ (R10052, EC 1.1.1.85). Catalysed by 3-isopropylmalate dehydrogenase: leuB.
- 4-Methyl-2-oxopentanoate <=> L-Leucine. L-Leucine + 2-Oxoglutarate <=> 4-Methyl-2-oxopentanoate + L-Glutamate (R01090, EC 2.6.1.42). Catalysed by branched-chain amino acid aminotransferase: ilvE.
- 4-Methyl-2-oxopentanoate => 3-Methylbutanoyl-CoA. 4-Methyl-2-oxopentanoate + CoA + NAD+ <=> 3-Methylbutanoyl-CoA + CO2 + NADH + H+ (R01651, EC 1.2.1.25). Catalysed by dihydrolipoyl dehydrogenase: lpd.
- 2-(2'-Methylthio)ethylmalic acid <=> 3-(2'-Methylthio)ethylmalic acid (R08620, EC 4.2.1.170). Catalysed by 3-isopropylmalate/(R)-2-methylmalate dehydratase large subunit: leuC.
- Links 2-Oxo-5-methylthiopentanoic acid and Homomethionine. 2-Oxo-5-methylthiopentanoic acid + L-Amino acid <=> Homomethionine + 2-Oxo acid (R08622, EC 2.6.1.-). Catalysed by branched-chain amino acid aminotransferase: ilvE.
- 2-(3'-Methylthio)propylmalic acid <=> 3-(3'-Methylthio)propylmalic acid (R08624, EC 4.2.1.170). Catalysed by 3-isopropylmalate/(R)-2-methylmalate dehydratase large subunit: leuC.
- Links 2-Oxo-6-methylthiohexanoic acid and Dihomomethionine. 2-Oxo-6-methylthiohexanoic acid + L-Amino acid <=> Dihomomethionine + 2-Oxo acid (R08626, EC 2.6.1.-). Catalysed by branched-chain amino acid aminotransferase: ilvE.
- 2-(4'-Methylthio)butylmalic acid <=> 3-(4'-Methylthio)butylmalic acid (R08628, EC 4.2.1.170). Catalysed by 3-isopropylmalate/(R)-2-methylmalate dehydratase large subunit: leuC.
- 2-(5'-Methylthio)pentylmalic acid <=> 3-(5'-Methylthio)pentylmalic acid (R08634, EC 4.2.1.170). Catalysed by 3-isopropylmalate/(R)-2-methylmalate dehydratase large subunit: leuC.
- 2-(6'-Methylthio)hexylmalic acid <=> 3-(6'-Methylthio)hexylmalic acid (R08641, EC 4.2.1.170). Catalysed by 3-isopropylmalate/(R)-2-methylmalate dehydratase large subunit: leuC.
- 2-(7'-Methylthio)heptylmalic acid <=> 3-(7'-Methylthio)heptylmalic acid (R08645, EC 4.2.1.170). Catalysed by 3-isopropylmalate/(R)-2-methylmalate dehydratase large subunit: leuC.

Modules complete in this genome
- Valine/isoleucine biosynthesis, pyruvate => valine / 2-oxobutanoate => isoleucine (M00019)
- Ornithine biosynthesis, glutamate => ornithine (M00028)
- Citrate cycle, first carbon oxidation, oxaloacetate => 2-oxoglutarate (M00010)
- Citrate cycle, second carbon oxidation, 2-oxoglutarate => oxaloacetate (M00011)
- Leucine biosynthesis, 2-oxoisovalerate => 2-oxoisocaproate (M00432)
- Pyruvate oxidation, pyruvate => acetyl-CoA (M00307)
